blankName (saracardoso/Metabolic_Models): Porphyrin metabolism
Organism: Homo sapiens
18 reactions and 18 genes.

reaction | equation | compartment | EC | gene rule | PMID
MAR04657 | 2-amino-3-oxoadipate + H+ → 5-aminolevulinate + CO2 | mitochondria | 2.3.1.37 | ALAS1 or ALAS2 or CPNE7 | 7592562 Closed in the default model.
MAR04744 | 2 5-aminolevulinate → H+ + 2 H2O + porphobilinogen | cytosol | 4.2.1.24 | ALAD | 15144063, 2394940 Closed in the default model.
MAR04746 | H2O + 4 porphobilinogen → 4 H+ + hydroxymethylbilane + 4 NH3 | cytosol | 2.5.1.61 | HMBS | 1418238
MAR04748 | hydroxymethylbilane → H2O + uroporphyrinogen III | cytosol | 4.2.1.75 | UROS | 3138984, 6466301, 7092213
MAR04750 | 4 H+ + uroporphyrinogen III → 4 CO2 + coproporphyrinogen III | cytosol | 4.1.1.37 | UROD | -
MAR04752 | coproporphyrinogen III + 2 H+ + O2 → 2 CO2 + 2 H2O + protoporphyrinogen IX | cytosol | 1.3.3.3 | CPOX | 11248690, 16176984, 16239244
MAR04757 | 3 O2 + protoporphyrinogen IX → 3 H2O2 + protoporphyrin | cytosol | 1.3.3.4 | PPOX | -
MAR04770 | coproporphyrin III + 6 H+ ⇌ coproporphyrinogen III | cytosol | - | - | 11281297
MAR04769 | 6 H+ + uroporphyrin I ⇌ uroporphyrinogen III | cytosol | - | - | 11281297
MAR04771 | H2O + uroporphyrinogen I ⇌ hydroxymethylbilane | cytosol | - | - | -
MAR04755 | 3 O2 + protoporphyrinogen IX → 3 H2O2 + protoporphyrin | mitochondria | 1.3.3.4 | PPOX | 14535846, 16621625, 9578577
MAR04758 | Fe2+ [mitochondria] + protoporphyrin [mitochondria] → 2 H+ [cytosol] + heme [mitochondria] | several | 4.99.1.1 | FECH | 11175906, 11215517, 11853551, 11947230, 1624416, 182145, 2310748, 3196293, 3702737, 406931, 6425295, 7309736, 8818224, 9712849, 9808757 Closed in the default model.
MAR04764 | biliverdin + H+ + NADH → bilirubin + NAD+ | cytosol | 1.3.1.24 | BLVRB or BLVRA | -
MAR04772 | 4 H+ + uroporphyrinogen I → 4 CO2 + coproporphyrinogen I | cytosol | 4.1.1.37 | UROD | 17360334
MAR04773 | coproporphyrin I + 6 H+ ⇌ coproporphyrinogen I | cytosol | - | - | 11281297
MAR08634 | biliverdin + H+ + NADPH → bilirubin + NADP+ | cytosol | 1.5.1.30, 1.3.1.24 | BLVRB or BLVRA | -
MAR03991 | 4 Fe2+ + 4 H+ + O2 → 4 Fe3+ + 2 H2O | extracellular | 1.16.3.1 | CP or HPS3 or FXN or FTH1 or FTMT | 16405854, 2154449, 9162052, 9722559
MAR06395 | ascorbate + 2 Fe3+ → dehydroascorbic acid + 2 Fe2+ + 2 H+ | extracellular | 1.-.-.- | CYBRD1 | -